Path2Models BMID000000142132: Starch and sucrose metabolism
Organism: Escherichia coli O78:H11 (strain H10407 / ETEC)
34 reactions and 36 genes.
The model assigns no subsystems; reactions are grouped by the KEGG pathway of their KEGG reaction, so a group may be only a fragment of its pathway. Arrows are two-way because the pipeline did not curate directions.

1. alpha-D-Glucose 6-phosphate ketol-isomerase (MNXR35757_i), EC 5.3.1.9
   beta-D-fructofuranose 6-phosphate(2-) ⇌ alpha-D-glucose 6-phosphate(2-)  (intracellular)
   Genes: ETEC_4280
   KEGG R02740

2. alpha-D-Glucose 1-phosphate 1,6-phosphomutase (MNXR34277_i), EC 5.4.2.10, 5.4.2.2, 5.4.2.5, 5.4.2.6, 5.4.2.8
   alpha-D-glucose 6-phosphate(2-) ⇌ alpha-D-glucose 1-phosphate(2-)  (intracellular)
   Genes: ETEC_0705
   KEGG R00959

3. UTP:alpha-D-glucose-1-phosphate uridylyltransferase (MNXR37123_i), EC 2.7.7.9
   H(+) + diphosphate(3-) + UDP-D-glucose(2-) ⇌ H(+) + UTP (3-) + alpha-D-glucose 1-phosphate(2-)  (intracellular)
   Genes: ETEC_1340 or ETEC_2185
   KEGG R00289

4. UDP-glucose glucophosphohydrolase (MNXR39729_i), EC 3.6.1.45, 3.6.1.8, 3.6.1.9
   H2O + UDP-D-glucose(2-) ⇌ 2 H(+) + UMP(2-) + alpha-D-glucose 1-phosphate(2-)  (intracellular)
   Genes: ETEC_2973
   KEGG R00287

5. ATP:alpha-D-glucose-1-phosphate adenylyltransferase (MNXR33815_i), EC 2.7.7.27
   H(+) + ATP + alpha-D-glucose 1-phosphate(2-) ⇌ diphosphate(3-) + ADP-D-glucose  (intracellular)
   Genes: ETEC_3679
   KEGG R00948

6. ADP-glucose:1,4-alpha-D-glucan 4-alpha-D-glucosyltransferase (MNXR59368_i), EC 2.4.1.21
   linear maltodextrin + ADP ⇌ ADP-D-glucose + linear maltodextrin  (intracellular)
   Genes: ETEC_3678
   KEGG R02421, R06049

7. 1,4-alpha-D-Glucan:1,4-alpha-D-glucan 6-alpha-D-(1,4-alpha-D-glucano)-transferase (MNXR59322_i), EC 2.4.1.18
   linear maltodextrin ⇌ starch  (intracellular)
   Genes: ETEC_3681
   KEGG R02110, R06186

8. 1,4-alpha-D-Glucan glucanohydrolase (MNXR14946_i), EC 3.2.1.1
   starch ⇌ starch + H2O  (intracellular)
   Genes: ETEC_2035 or ETEC_3814
   KEGG R02108, R06209

9. 1,4-alpha-D-Glucan:orthophosphate alpha-D-glucosyltransferase (MNXR59323_i), EC 2.4.1.1
   linear maltodextrin + alpha-D-glucose 1-phosphate(2-) ⇌ starch + phosphate  (intracellular)
   Genes: ETEC_3667 or ETEC_3677
   KEGG R02111, R06185

10. R09995 (MNXR61295_i)
   alpha,alpha-trehalose ⇌ starch  (intracellular)
   Genes: ETEC_3680
   KEGG R09995

11. 1,4-alpha-D-Glucan:1,4-alpha-D-glucan 4-alpha-D-glycosyltransferase (MNXR59801_i), EC 2.4.1.25
   maltose ⇌ D-glucopyranose + linear maltodextrin  (intracellular)
   Genes: ETEC_3666 or ETEC_0456 or ETEC_4147
   KEGG R05196, R06069

12. alpha,alpha-Trehalose-6-phosphate phosphoglucohydrolase (MNXR55962_i), EC 3.2.1.122, 3.2.1.93
   H2O + alpha,alpha-trehalose 6-phosphate(2-) ⇌ D-glucopyranose + beta-D-glucose 6-phosphate(2-)  (intracellular)
   Genes: ETEC_3972 or ETEC_4587
   KEGG R00837, R06113

13. beta-D-Glucose 1-phosphate 1,6-phosphomutase (MNXR6562_i), EC 5.4.2.6
   beta-D-glucose 1-phosphate(2-) ⇌ beta-D-glucose 6-phosphate(2-)  (intracellular)
   Genes: ETEC_1421
   KEGG R02728

14. Maltose-6'-phosphate 6-phosphoglucohydrolase (MNXR59191_i), EC 3.2.1.122
   H2O + maltose 6'-phosphate(2-) ⇌ D-glucopyranose + beta-D-glucose 6-phosphate(2-)  (intracellular)
   Genes: ETEC_3972
   KEGG R00838, R06115

15. alpha,alpha-trehalose glucohydrolase (MNXR5123_i), EC 3.2.1.28
   alpha,alpha-trehalose + H2O ⇌ 2 D-glucopyranose  (intracellular)
   Genes: ETEC_1301 or ETEC_3765
   KEGG R00010, R06103

16. sucrose:phosphate alpha-D-glucosyltransferase (MNXR34806_i), EC 2.4.1.7
   sucrose + phosphate ⇌ beta-D-fructofuranose + alpha-D-glucose 1-phosphate(2-)  (intracellular)
   Genes: ETEC_1413
   KEGG R00803, R06034

17. ATP:D-fructose 6-phosphotransferase (MNXR35952_i), EC 2.7.1.1, 2.7.1.4
   H(+) + ADP + beta-D-fructofuranose 6-phosphate(2-) ⇌ beta-D-fructofuranose + ATP  (intracellular)
   Genes: ETEC_0447
   KEGG R00760, R00867

18. sucrose alpha-glucohydrolase (MNXR11052_i), EC 3.2.1.20, 3.2.1.21, 3.2.1.22, 3.2.1.26, 3.2.1.48
   sucrose + H2O ⇌ beta-D-fructofuranose + alpha-D-glucose  (intracellular)
   Genes: ETEC_0456 or ETEC_4147
   KEGG R00802, R06088

19. ATP:alpha-D-glucose 6-phosphotransferase (MNXR14890_i), EC 2.7.1.1, 2.7.1.2
   H(+) + alpha-D-glucose 6-phosphate(2-) + ADP ⇌ ATP + alpha-D-glucose  (intracellular)
   Genes: ETEC_2507
   KEGG R01786

20. D-Glucoside glucohydrolase (MNXR59493_i), EC 3.2.1.21
   H2O + D-glucoside ⇌ a primary alcohol + alpha-D-glucose  (intracellular)
   Genes: ETEC_2268
   KEGG R03527

21. beta-D-glucuronoside glucuronosohydrolase (MNXR59258_i), EC 3.2.1.31
   acceptor beta-D-glucuronoside + H2O ⇌ D-glucopyranuronate + a primary alcohol  (intracellular)
   Genes: ETEC_1651
   KEGG R01478

22. maltose glucohydrolase (MNXR14508_i), EC 3.2.1.20
   maltose + H2O ⇌ 2 alpha-D-glucose  (intracellular)
   Genes: ETEC_0456 or ETEC_4147 or ETEC_3666
   KEGG R00028, R06084

23. alpha-D-Glucose 6-phosphate phosphohydrolase (MNXR14892_i), EC 3.1.3.9
   H2O + alpha-D-glucose 6-phosphate(2-) ⇌ phosphate + alpha-D-glucose  (intracellular)
   Genes: ETEC_2507
   KEGG R01788

24. D-Glucose-1-phosphate:D-glucose-1-phosphate 6-phosphotransferase (MNXR35545_i), EC 2.7.1.41
   alpha-D-glucose 1,6-bisphosphate(4-) + alpha-D-glucose ⇌ 2 alpha-D-glucose 1-phosphate(2-)  (intracellular)
   Genes: ETEC_1071
   KEGG R00960

25. UDPglucose:D-glucose-6-phosphate 1-alpha-D-glucosyltransferase (MNXR59394_i), EC 2.4.1.15
   H(+) + UDP + alpha,alpha-trehalose 6-phosphate(2-) ⇌ alpha-D-glucose 6-phosphate(2-) + UDP-D-glucose(2-)  (intracellular)
   Genes: ETEC_1927
   KEGG R02737, R06226

26. UDP-glucose:NAD+ 6-oxidoreductase (MNXR24865_i), EC 1.1.1.22
   H2O + UDP-D-glucose(2-) + 2 NAD(+) ⇌ 3 H(+) + 2 NADH(2-) + UDP-alpha-D-glucuronate(3-)  (intracellular)
   Genes: ETEC_2172
   KEGG R00286

27. UDP-glucose:glycogen 4-alpha-D-glucosyltransferase (MNXR59419_i), EC 2.4.1.12
   UDP + Cellulose ⇌ UDP-D-glucose(2-) + Cellulose  (intracellular)
   Genes: ETEC_3779
   KEGG R02889, R06023

28. 1,4-beta-D-Glucan glucohydrolase (MNXR35780_i), EC 3.2.1.21
   H2O + Cellulose ⇌ beta-D-glucose + Cellulose  (intracellular)
   Genes: ETEC_2268
   KEGG R02887, R06077

29. cellobiose glucohydrolase (MNXR14507_i), EC 3.2.1.21
   H2O + cellobiose ⇌ 2 beta-D-glucose  (intracellular)
   Genes: ETEC_2268
   KEGG R00026

30. 1,4-(1,3;1,4)-beta-D-Glucan 4-glucanohydrolase (MNXR35779_i), EC 3.2.1.4, 3.2.1.91
   H2O + Cellulose ⇌ cellobiose + Cellulose  (intracellular)
   Genes: ETEC_3777
   KEGG R02886

31. Pectin pectylhydrolase (MNXR35715_i), EC 3.1.1.11
   H2O + a pectin ⇌ methanol + Pectate  (intracellular)
   Genes: ETEC_0779
   KEGG R02362, R06250

32. Trehalose-6-phosphate phosphohydrolase (MNXR5121_i), EC 3.1.3.12
   H2O + alpha,alpha-trehalose 6-phosphate(2-) ⇌ alpha,alpha-trehalose + phosphate  (intracellular)
   Genes: ETEC_1928
   KEGG R02778, R06228

33. R02780 (MNXR15148_i), EC 2.7.1.69
   2 H(+) + alpha,alpha-trehalose 6-phosphate(2-) + Protein histidine ⇌ alpha,alpha-trehalose + Protein N(pi)-phospho-L-histidine  (intracellular)
   Genes: ETEC_2530 or ETEC_4588
   KEGG R02780, R06229

34. Protein-N(pai)-phosphohistidine:sugar N(pai)-phosphotransferase (MNXR15560_i), EC 2.7.1.69
   2 H(+) + maltose 6'-phosphate(2-) + Protein histidine ⇌ maltose + Protein N(pi)-phospho-L-histidine  (intracellular)
   Genes: ETEC_1655 or ETEC_2530
   KEGG R04111, R06236

Genes: ETEC_4280, ETEC_0705, ETEC_2507, ETEC_1651, ETEC_1340, ETEC_2185, ETEC_2172, ETEC_0779, ETEC_0447, ETEC_2973, ETEC_2268, ETEC_3972, ETEC_4587, ETEC_0456, ETEC_4147, ETEC_3777, ETEC_3779, ETEC_1927, ETEC_3679, ETEC_3681, ETEC_1928, ETEC_1301, ETEC_3765, ETEC_1421, ETEC_2035, ETEC_3814, ETEC_3666, ETEC_3667, ETEC_3677, ETEC_3678, ETEC_1413, ETEC_2530, ETEC_4588, ETEC_1655, ETEC_3680, ETEC_1071